HepG2_ecModel (SysBioChalmers/EnzymeConstrained_humanModels): Transport (part 46 of 67)
Organism: an organism or community that the file does not name
14305 reactions and 619 genes.
The model file names no subsystems; reactions are grouped by the subsystem or pathway that their identifiers have in BiGG, VMH, KEGG or MetaCyc, so a group may be only a fragment of its pathway.

9838. (No18) (HMR_6433No18)
   4.62963e-05 prot_Q96CM8 [extracellular] + pmet_HMR_6433 [mitochondria] → 9-carboxy-alpha-tocotrienol [mitochondria] + acetyl-CoA [mitochondria] + AMP [mitochondria] + H2O2 [mitochondria] + NADH [mitochondria] + PPi [mitochondria]

9839. (No19) (HMR_6433No19)
   4.62963e-05 prot_Q6P1M0 [extracellular] + pmet_HMR_6433 [mitochondria] → 9-carboxy-alpha-tocotrienol [mitochondria] + acetyl-CoA [mitochondria] + AMP [mitochondria] + H2O2 [mitochondria] + NADH [mitochondria] + PPi [mitochondria]

9840. (No20) (HMR_6433No20)
   1.87688e-05 prot_P42765 [extracellular] + pmet_HMR_6433 [mitochondria] → 9-carboxy-alpha-tocotrienol [mitochondria] + acetyl-CoA [mitochondria] + AMP [mitochondria] + H2O2 [mitochondria] + NADH [mitochondria] + PPi [mitochondria]

9841. (No21) (HMR_6433No21)
   1.0175e-05 prot_P42126 [extracellular] + pmet_HMR_6433 [mitochondria] → 9-carboxy-alpha-tocotrienol [mitochondria] + acetyl-CoA [mitochondria] + AMP [mitochondria] + H2O2 [mitochondria] + NADH [mitochondria] + PPi [mitochondria]

9842. (No22) (HMR_6433No22)
   4.62963e-05 prot_Q4G176 [extracellular] + pmet_HMR_6433 [mitochondria] → 9-carboxy-alpha-tocotrienol [mitochondria] + acetyl-CoA [mitochondria] + AMP [mitochondria] + H2O2 [mitochondria] + NADH [mitochondria] + PPi [mitochondria]

9843. (No23) (HMR_6433No23)
   8.41751e-07 prot_Q86TX2 [extracellular] + pmet_HMR_6433 [mitochondria] → 9-carboxy-alpha-tocotrienol [mitochondria] + acetyl-CoA [mitochondria] + AMP [mitochondria] + H2O2 [mitochondria] + NADH [mitochondria] + PPi [mitochondria]

9844. (No24) (HMR_6433No24)
   1.0175e-05 prot_O75521 [extracellular] + pmet_HMR_6433 [mitochondria] → 9-carboxy-alpha-tocotrienol [mitochondria] + acetyl-CoA [mitochondria] + AMP [mitochondria] + H2O2 [mitochondria] + NADH [mitochondria] + PPi [mitochondria]

9845. (No25) (HMR_6433No25)
   4.56121e-06 prot_Q9UHK6 [extracellular] + pmet_HMR_6433 [mitochondria] → 9-carboxy-alpha-tocotrienol [mitochondria] + acetyl-CoA [mitochondria] + AMP [mitochondria] + H2O2 [mitochondria] + NADH [mitochondria] + PPi [mitochondria]

9846. (No26) (HMR_6433No26)
   6.40937e-05 prot_Q9NUI1 [extracellular] + pmet_HMR_6433 [mitochondria] → 9-carboxy-alpha-tocotrienol [mitochondria] + acetyl-CoA [mitochondria] + AMP [mitochondria] + H2O2 [mitochondria] + NADH [mitochondria] + PPi [mitochondria]

9847. (No1) (HMR_6435No1)
   1.87688e-05 prot_P09110 [extracellular] + pmet_HMR_6435 [mitochondria] → 5-carboxy-alpha-chromanol [mitochondria] + acetyl-CoA [mitochondria] + AMP [mitochondria] + H2O2 [mitochondria] + NADH [mitochondria] + PPi [mitochondria]

9848. (No2) (HMR_6435No2)
   1.52877e-07 prot_Q99714 [extracellular] + pmet_HMR_6435 [mitochondria] → 5-carboxy-alpha-chromanol [mitochondria] + acetyl-CoA [mitochondria] + AMP [mitochondria] + H2O2 [mitochondria] + NADH [mitochondria] + PPi [mitochondria]

9849. (No3) (HMR_6435No3)
   2.38368e-06 prot_P40939 [extracellular] + pmet_HMR_6435 [mitochondria] → 5-carboxy-alpha-chromanol [mitochondria] + acetyl-CoA [mitochondria] + AMP [mitochondria] + H2O2 [mitochondria] + NADH [mitochondria] + PPi [mitochondria]

9850. (No4) (HMR_6435No4)
   12.8601 prot_O15254 [extracellular] + pmet_HMR_6435 [mitochondria] → 5-carboxy-alpha-chromanol [mitochondria] + acetyl-CoA [mitochondria] + AMP [mitochondria] + H2O2 [mitochondria] + NADH [mitochondria] + PPi [mitochondria]

9851. (No5) (HMR_6435No5)
   8.41751e-07 prot_O00154 [extracellular] + pmet_HMR_6435 [mitochondria] → 5-carboxy-alpha-chromanol [mitochondria] + acetyl-CoA [mitochondria] + AMP [mitochondria] + H2O2 [mitochondria] + NADH [mitochondria] + PPi [mitochondria]

9852. (No6) (HMR_6435No6)
   1.59642e-07 prot_O14734 [extracellular] + pmet_HMR_6435 [mitochondria] → 5-carboxy-alpha-chromanol [mitochondria] + acetyl-CoA [mitochondria] + AMP [mitochondria] + H2O2 [mitochondria] + NADH [mitochondria] + PPi [mitochondria]

9853. (No7) (HMR_6435No7)
   6.40937e-05 prot_Q16698 [extracellular] + pmet_HMR_6435 [mitochondria] → 5-carboxy-alpha-chromanol [mitochondria] + acetyl-CoA [mitochondria] + AMP [mitochondria] + H2O2 [mitochondria] + NADH [mitochondria] + PPi [mitochondria]

9854. (No8) (HMR_6435No8)
   8.41751e-07 prot_P49753 [extracellular] + pmet_HMR_6435 [mitochondria] → 5-carboxy-alpha-chromanol [mitochondria] + acetyl-CoA [mitochondria] + AMP [mitochondria] + H2O2 [mitochondria] + NADH [mitochondria] + PPi [mitochondria]

9855. (No9) (HMR_6435No9)
   4.90167e-08 prot_P30084 [extracellular] + pmet_HMR_6435 [mitochondria] → 5-carboxy-alpha-chromanol [mitochondria] + acetyl-CoA [mitochondria] + AMP [mitochondria] + H2O2 [mitochondria] + NADH [mitochondria] + PPi [mitochondria]

9856. (No10) (HMR_6435No10)
   4.62963e-05 prot_Q6PCB7 [extracellular] + pmet_HMR_6435 [mitochondria] → 5-carboxy-alpha-chromanol [mitochondria] + acetyl-CoA [mitochondria] + AMP [mitochondria] + H2O2 [mitochondria] + NADH [mitochondria] + PPi [mitochondria]

9857. (No11) (HMR_6435No11)
   1.41723e-06 prot_P51659 [extracellular] + pmet_HMR_6435 [mitochondria] → 5-carboxy-alpha-chromanol [mitochondria] + acetyl-CoA [mitochondria] + AMP [mitochondria] + H2O2 [mitochondria] + NADH [mitochondria] + PPi [mitochondria]

9858. (No12) (HMR_6435No12)
   1.87688e-05 prot_P55084 [extracellular] + pmet_HMR_6435 [mitochondria] → 5-carboxy-alpha-chromanol [mitochondria] + acetyl-CoA [mitochondria] + AMP [mitochondria] + H2O2 [mitochondria] + NADH [mitochondria] + PPi [mitochondria]

9859. (No13) (HMR_6435No13)
   1.52877e-07 prot_Q16836 [extracellular] + pmet_HMR_6435 [mitochondria] → 5-carboxy-alpha-chromanol [mitochondria] + acetyl-CoA [mitochondria] + AMP [mitochondria] + H2O2 [mitochondria] + NADH [mitochondria] + PPi [mitochondria]

9860. (No14) (HMR_6435No14)
   0.00957854 prot_O14975 [extracellular] + pmet_HMR_6435 [mitochondria] → 5-carboxy-alpha-chromanol [mitochondria] + acetyl-CoA [mitochondria] + AMP [mitochondria] + H2O2 [mitochondria] + NADH [mitochondria] + PPi [mitochondria]

9861. (No15) (HMR_6435No15)
   4.62963e-05 prot_Q5K4L6 [extracellular] + pmet_HMR_6435 [mitochondria] → 5-carboxy-alpha-chromanol [mitochondria] + acetyl-CoA [mitochondria] + AMP [mitochondria] + H2O2 [mitochondria] + NADH [mitochondria] + PPi [mitochondria]

9862. (No16) (HMR_6435No16)
   4.62963e-05 prot_Q4L235 [extracellular] + pmet_HMR_6435 [mitochondria] → 5-carboxy-alpha-chromanol [mitochondria] + acetyl-CoA [mitochondria] + AMP [mitochondria] + H2O2 [mitochondria] + NADH [mitochondria] + PPi [mitochondria]

9863. (No17) (HMR_6435No17)
   12.8601 prot_Q15067 [extracellular] + pmet_HMR_6435 [mitochondria] → 5-carboxy-alpha-chromanol [mitochondria] + acetyl-CoA [mitochondria] + AMP [mitochondria] + H2O2 [mitochondria] + NADH [mitochondria] + PPi [mitochondria]

9864. (No18) (HMR_6435No18)
   4.62963e-05 prot_Q96CM8 [extracellular] + pmet_HMR_6435 [mitochondria] → 5-carboxy-alpha-chromanol [mitochondria] + acetyl-CoA [mitochondria] + AMP [mitochondria] + H2O2 [mitochondria] + NADH [mitochondria] + PPi [mitochondria]

9865. (No19) (HMR_6435No19)
   4.62963e-05 prot_Q6P1M0 [extracellular] + pmet_HMR_6435 [mitochondria] → 5-carboxy-alpha-chromanol [mitochondria] + acetyl-CoA [mitochondria] + AMP [mitochondria] + H2O2 [mitochondria] + NADH [mitochondria] + PPi [mitochondria]

9866. (No20) (HMR_6435No20)
   1.87688e-05 prot_P42765 [extracellular] + pmet_HMR_6435 [mitochondria] → 5-carboxy-alpha-chromanol [mitochondria] + acetyl-CoA [mitochondria] + AMP [mitochondria] + H2O2 [mitochondria] + NADH [mitochondria] + PPi [mitochondria]

9867. (No21) (HMR_6435No21)
   1.0175e-05 prot_P42126 [extracellular] + pmet_HMR_6435 [mitochondria] → 5-carboxy-alpha-chromanol [mitochondria] + acetyl-CoA [mitochondria] + AMP [mitochondria] + H2O2 [mitochondria] + NADH [mitochondria] + PPi [mitochondria]

9868. (No22) (HMR_6435No22)
   4.62963e-05 prot_Q4G176 [extracellular] + pmet_HMR_6435 [mitochondria] → 5-carboxy-alpha-chromanol [mitochondria] + acetyl-CoA [mitochondria] + AMP [mitochondria] + H2O2 [mitochondria] + NADH [mitochondria] + PPi [mitochondria]

9869. (No23) (HMR_6435No23)
   8.41751e-07 prot_Q86TX2 [extracellular] + pmet_HMR_6435 [mitochondria] → 5-carboxy-alpha-chromanol [mitochondria] + acetyl-CoA [mitochondria] + AMP [mitochondria] + H2O2 [mitochondria] + NADH [mitochondria] + PPi [mitochondria]

9870. (No24) (HMR_6435No24)
   1.0175e-05 prot_O75521 [extracellular] + pmet_HMR_6435 [mitochondria] → 5-carboxy-alpha-chromanol [mitochondria] + acetyl-CoA [mitochondria] + AMP [mitochondria] + H2O2 [mitochondria] + NADH [mitochondria] + PPi [mitochondria]

9871. (No25) (HMR_6435No25)
   4.56121e-06 prot_Q9UHK6 [extracellular] + pmet_HMR_6435 [mitochondria] → 5-carboxy-alpha-chromanol [mitochondria] + acetyl-CoA [mitochondria] + AMP [mitochondria] + H2O2 [mitochondria] + NADH [mitochondria] + PPi [mitochondria]

9872. (No26) (HMR_6435No26)
   6.40937e-05 prot_Q9NUI1 [extracellular] + pmet_HMR_6435 [mitochondria] → 5-carboxy-alpha-chromanol [mitochondria] + acetyl-CoA [mitochondria] + AMP [mitochondria] + H2O2 [mitochondria] + NADH [mitochondria] + PPi [mitochondria]

9873. (No1) (HMR_6436No1)
   1.87688e-05 prot_P09110 [extracellular] + pmet_HMR_6436 [mitochondria] → 3-carboxy-alpha-chromanol [mitochondria] + AMP [mitochondria] + H2O2 [mitochondria] + NADH [mitochondria] + PPi [mitochondria] + propanoyl-CoA [mitochondria]

9874. (No2) (HMR_6436No2)
   1.52877e-07 prot_Q99714 [extracellular] + pmet_HMR_6436 [mitochondria] → 3-carboxy-alpha-chromanol [mitochondria] + AMP [mitochondria] + H2O2 [mitochondria] + NADH [mitochondria] + PPi [mitochondria] + propanoyl-CoA [mitochondria]

9875. (No3) (HMR_6436No3)
   2.38368e-06 prot_P40939 [extracellular] + pmet_HMR_6436 [mitochondria] → 3-carboxy-alpha-chromanol [mitochondria] + AMP [mitochondria] + H2O2 [mitochondria] + NADH [mitochondria] + PPi [mitochondria] + propanoyl-CoA [mitochondria]

9876. (No4) (HMR_6436No4)
   12.8601 prot_O15254 [extracellular] + pmet_HMR_6436 [mitochondria] → 3-carboxy-alpha-chromanol [mitochondria] + AMP [mitochondria] + H2O2 [mitochondria] + NADH [mitochondria] + PPi [mitochondria] + propanoyl-CoA [mitochondria]

9877. (No5) (HMR_6436No5)
   8.41751e-07 prot_O00154 [extracellular] + pmet_HMR_6436 [mitochondria] → 3-carboxy-alpha-chromanol [mitochondria] + AMP [mitochondria] + H2O2 [mitochondria] + NADH [mitochondria] + PPi [mitochondria] + propanoyl-CoA [mitochondria]

9878. (No6) (HMR_6436No6)
   1.59642e-07 prot_O14734 [extracellular] + pmet_HMR_6436 [mitochondria] → 3-carboxy-alpha-chromanol [mitochondria] + AMP [mitochondria] + H2O2 [mitochondria] + NADH [mitochondria] + PPi [mitochondria] + propanoyl-CoA [mitochondria]

9879. (No7) (HMR_6436No7)
   8.41751e-07 prot_P49753 [extracellular] + pmet_HMR_6436 [mitochondria] → 3-carboxy-alpha-chromanol [mitochondria] + AMP [mitochondria] + H2O2 [mitochondria] + NADH [mitochondria] + PPi [mitochondria] + propanoyl-CoA [mitochondria]

9880. (No8) (HMR_6436No8)
   4.90167e-08 prot_P30084 [extracellular] + pmet_HMR_6436 [mitochondria] → 3-carboxy-alpha-chromanol [mitochondria] + AMP [mitochondria] + H2O2 [mitochondria] + NADH [mitochondria] + PPi [mitochondria] + propanoyl-CoA [mitochondria]

9881. (No9) (HMR_6436No9)
   4.62963e-05 prot_Q6PCB7 [extracellular] + pmet_HMR_6436 [mitochondria] → 3-carboxy-alpha-chromanol [mitochondria] + AMP [mitochondria] + H2O2 [mitochondria] + NADH [mitochondria] + PPi [mitochondria] + propanoyl-CoA [mitochondria]

9882. (No10) (HMR_6436No10)
   1.41723e-06 prot_P51659 [extracellular] + pmet_HMR_6436 [mitochondria] → 3-carboxy-alpha-chromanol [mitochondria] + AMP [mitochondria] + H2O2 [mitochondria] + NADH [mitochondria] + PPi [mitochondria] + propanoyl-CoA [mitochondria]

9883. (No11) (HMR_6436No11)
   1.87688e-05 prot_P55084 [extracellular] + pmet_HMR_6436 [mitochondria] → 3-carboxy-alpha-chromanol [mitochondria] + AMP [mitochondria] + H2O2 [mitochondria] + NADH [mitochondria] + PPi [mitochondria] + propanoyl-CoA [mitochondria]

9884. (No12) (HMR_6436No12)
   1.52877e-07 prot_Q16836 [extracellular] + pmet_HMR_6436 [mitochondria] → 3-carboxy-alpha-chromanol [mitochondria] + AMP [mitochondria] + H2O2 [mitochondria] + NADH [mitochondria] + PPi [mitochondria] + propanoyl-CoA [mitochondria]

9885. (No13) (HMR_6436No13)
   0.00957854 prot_O14975 [extracellular] + pmet_HMR_6436 [mitochondria] → 3-carboxy-alpha-chromanol [mitochondria] + AMP [mitochondria] + H2O2 [mitochondria] + NADH [mitochondria] + PPi [mitochondria] + propanoyl-CoA [mitochondria]

9886. (No14) (HMR_6436No14)
   4.62963e-05 prot_Q5K4L6 [extracellular] + pmet_HMR_6436 [mitochondria] → 3-carboxy-alpha-chromanol [mitochondria] + AMP [mitochondria] + H2O2 [mitochondria] + NADH [mitochondria] + PPi [mitochondria] + propanoyl-CoA [mitochondria]

9887. (No15) (HMR_6436No15)
   4.62963e-05 prot_Q4L235 [extracellular] + pmet_HMR_6436 [mitochondria] → 3-carboxy-alpha-chromanol [mitochondria] + AMP [mitochondria] + H2O2 [mitochondria] + NADH [mitochondria] + PPi [mitochondria] + propanoyl-CoA [mitochondria]

9888. (No16) (HMR_6436No16)
   12.8601 prot_Q15067 [extracellular] + pmet_HMR_6436 [mitochondria] → 3-carboxy-alpha-chromanol [mitochondria] + AMP [mitochondria] + H2O2 [mitochondria] + NADH [mitochondria] + PPi [mitochondria] + propanoyl-CoA [mitochondria]

9889. (No17) (HMR_6436No17)
   4.62963e-05 prot_Q96CM8 [extracellular] + pmet_HMR_6436 [mitochondria] → 3-carboxy-alpha-chromanol [mitochondria] + AMP [mitochondria] + H2O2 [mitochondria] + NADH [mitochondria] + PPi [mitochondria] + propanoyl-CoA [mitochondria]

9890. (No18) (HMR_6436No18)
   4.62963e-05 prot_Q6P1M0 [extracellular] + pmet_HMR_6436 [mitochondria] → 3-carboxy-alpha-chromanol [mitochondria] + AMP [mitochondria] + H2O2 [mitochondria] + NADH [mitochondria] + PPi [mitochondria] + propanoyl-CoA [mitochondria]

9891. (No19) (HMR_6436No19)
   1.87688e-05 prot_P42765 [extracellular] + pmet_HMR_6436 [mitochondria] → 3-carboxy-alpha-chromanol [mitochondria] + AMP [mitochondria] + H2O2 [mitochondria] + NADH [mitochondria] + PPi [mitochondria] + propanoyl-CoA [mitochondria]

9892. (No20) (HMR_6436No20)
   4.62963e-05 prot_Q4G176 [extracellular] + pmet_HMR_6436 [mitochondria] → 3-carboxy-alpha-chromanol [mitochondria] + AMP [mitochondria] + H2O2 [mitochondria] + NADH [mitochondria] + PPi [mitochondria] + propanoyl-CoA [mitochondria]

9893. (No21) (HMR_6436No21)
   8.41751e-07 prot_Q86TX2 [extracellular] + pmet_HMR_6436 [mitochondria] → 3-carboxy-alpha-chromanol [mitochondria] + AMP [mitochondria] + H2O2 [mitochondria] + NADH [mitochondria] + PPi [mitochondria] + propanoyl-CoA [mitochondria]

9894. (No22) (HMR_6436No22)
   4.56121e-06 prot_Q9UHK6 [extracellular] + pmet_HMR_6436 [mitochondria] → 3-carboxy-alpha-chromanol [mitochondria] + AMP [mitochondria] + H2O2 [mitochondria] + NADH [mitochondria] + PPi [mitochondria] + propanoyl-CoA [mitochondria]

9895. (No1) (HMR_6441No1)
   0.000606502 prot_Q9HBI6 [extracellular] + pmet_HMR_6441 [cytosol] → 13-hydroxy-gamma-tocotrienol [cytosol] + H2O [cytosol] + NADP+ [cytosol]

9896. (No2) (HMR_6441No2)
   0.000606502 prot_P78329 [extracellular] + pmet_HMR_6441 [cytosol] → 13-hydroxy-gamma-tocotrienol [cytosol] + H2O [cytosol] + NADP+ [cytosol]

9897. (No3) (HMR_6441No3)
   9.10747e-06 prot_Q08477 [extracellular] + pmet_HMR_6441 [cytosol] → 13-hydroxy-gamma-tocotrienol [cytosol] + H2O [cytosol] + NADP+ [cytosol]

9898. (No1) (HMR_6442No1)
   0.000606502 prot_Q9HBI6 [extracellular] + pmet_HMR_6442 [endoplasmic reticulum] → 13-hydroxy-gamma-tocotrienol [endoplasmic reticulum] + H2O [endoplasmic reticulum] + NADP+ [endoplasmic reticulum]

9899. (No2) (HMR_6442No2)
   0.000606502 prot_P78329 [extracellular] + pmet_HMR_6442 [endoplasmic reticulum] → 13-hydroxy-gamma-tocotrienol [endoplasmic reticulum] + H2O [endoplasmic reticulum] + NADP+ [endoplasmic reticulum]

9900. (No3) (HMR_6442No3)
   9.10747e-06 prot_Q08477 [extracellular] + pmet_HMR_6442 [endoplasmic reticulum] → 13-hydroxy-gamma-tocotrienol [endoplasmic reticulum] + H2O [endoplasmic reticulum] + NADP+ [endoplasmic reticulum]

9901. (No1) (HMR_6443No1)
   0.000606502 prot_Q9HBI6 [extracellular] + pmet_HMR_6443 [cytosol] → 13-carboxy-gamma-tocotrienol [cytosol] + H+ [cytosol] + H2O [cytosol] + NADP+ [cytosol]

9902. (No2) (HMR_6443No2)
   0.000606502 prot_P78329 [extracellular] + pmet_HMR_6443 [cytosol] → 13-carboxy-gamma-tocotrienol [cytosol] + H+ [cytosol] + H2O [cytosol] + NADP+ [cytosol]

9903. (No3) (HMR_6443No3)
   9.10747e-06 prot_Q08477 [extracellular] + pmet_HMR_6443 [cytosol] → 13-carboxy-gamma-tocotrienol [cytosol] + H+ [cytosol] + H2O [cytosol] + NADP+ [cytosol]

9904. (No1) (HMR_6444No1)
   0.000606502 prot_Q9HBI6 [extracellular] + pmet_HMR_6444 [endoplasmic reticulum] → 13-carboxy-gamma-tocotrienol [endoplasmic reticulum] + H+ [endoplasmic reticulum] + H2O [endoplasmic reticulum] + NADP+ [endoplasmic reticulum]

9905. (No2) (HMR_6444No2)
   0.000606502 prot_P78329 [extracellular] + pmet_HMR_6444 [endoplasmic reticulum] → 13-carboxy-gamma-tocotrienol [endoplasmic reticulum] + H+ [endoplasmic reticulum] + H2O [endoplasmic reticulum] + NADP+ [endoplasmic reticulum]

9906. (No3) (HMR_6444No3)
   9.10747e-06 prot_Q08477 [extracellular] + pmet_HMR_6444 [endoplasmic reticulum] → 13-carboxy-gamma-tocotrienol [endoplasmic reticulum] + H+ [endoplasmic reticulum] + H2O [endoplasmic reticulum] + NADP+ [endoplasmic reticulum]

9907. (No1) (HMR_6448No1)
   1.87688e-05 prot_P09110 [extracellular] + pmet_HMR_6448 [mitochondria] → 9-carboxy-gamma-tocotrienol [mitochondria] + acetyl-CoA [mitochondria] + AMP [mitochondria] + H2O2 [mitochondria] + NADH [mitochondria] + PPi [mitochondria]

9908. (No2) (HMR_6448No2)
   1.52877e-07 prot_Q99714 [extracellular] + pmet_HMR_6448 [mitochondria] → 9-carboxy-gamma-tocotrienol [mitochondria] + acetyl-CoA [mitochondria] + AMP [mitochondria] + H2O2 [mitochondria] + NADH [mitochondria] + PPi [mitochondria]

9909. (No3) (HMR_6448No3)
   2.38368e-06 prot_P40939 [extracellular] + pmet_HMR_6448 [mitochondria] → 9-carboxy-gamma-tocotrienol [mitochondria] + acetyl-CoA [mitochondria] + AMP [mitochondria] + H2O2 [mitochondria] + NADH [mitochondria] + PPi [mitochondria]

9910. (No4) (HMR_6448No4)
   12.8601 prot_O15254 [extracellular] + pmet_HMR_6448 [mitochondria] → 9-carboxy-gamma-tocotrienol [mitochondria] + acetyl-CoA [mitochondria] + AMP [mitochondria] + H2O2 [mitochondria] + NADH [mitochondria] + PPi [mitochondria]

9911. (No5) (HMR_6448No5)
   8.41751e-07 prot_O00154 [extracellular] + pmet_HMR_6448 [mitochondria] → 9-carboxy-gamma-tocotrienol [mitochondria] + acetyl-CoA [mitochondria] + AMP [mitochondria] + H2O2 [mitochondria] + NADH [mitochondria] + PPi [mitochondria]

9912. (No6) (HMR_6448No6)
   1.59642e-07 prot_O14734 [extracellular] + pmet_HMR_6448 [mitochondria] → 9-carboxy-gamma-tocotrienol [mitochondria] + acetyl-CoA [mitochondria] + AMP [mitochondria] + H2O2 [mitochondria] + NADH [mitochondria] + PPi [mitochondria]

9913. (No7) (HMR_6448No7)
   6.40937e-05 prot_Q16698 [extracellular] + pmet_HMR_6448 [mitochondria] → 9-carboxy-gamma-tocotrienol [mitochondria] + acetyl-CoA [mitochondria] + AMP [mitochondria] + H2O2 [mitochondria] + NADH [mitochondria] + PPi [mitochondria]

9914. (No8) (HMR_6448No8)
   8.41751e-07 prot_P49753 [extracellular] + pmet_HMR_6448 [mitochondria] → 9-carboxy-gamma-tocotrienol [mitochondria] + acetyl-CoA [mitochondria] + AMP [mitochondria] + H2O2 [mitochondria] + NADH [mitochondria] + PPi [mitochondria]

9915. (No9) (HMR_6448No9)
   4.90167e-08 prot_P30084 [extracellular] + pmet_HMR_6448 [mitochondria] → 9-carboxy-gamma-tocotrienol [mitochondria] + acetyl-CoA [mitochondria] + AMP [mitochondria] + H2O2 [mitochondria] + NADH [mitochondria] + PPi [mitochondria]

9916. (No10) (HMR_6448No10)
   4.62963e-05 prot_Q6PCB7 [extracellular] + pmet_HMR_6448 [mitochondria] → 9-carboxy-gamma-tocotrienol [mitochondria] + acetyl-CoA [mitochondria] + AMP [mitochondria] + H2O2 [mitochondria] + NADH [mitochondria] + PPi [mitochondria]

9917. (No11) (HMR_6448No11)
   1.41723e-06 prot_P51659 [extracellular] + pmet_HMR_6448 [mitochondria] → 9-carboxy-gamma-tocotrienol [mitochondria] + acetyl-CoA [mitochondria] + AMP [mitochondria] + H2O2 [mitochondria] + NADH [mitochondria] + PPi [mitochondria]

9918. (No12) (HMR_6448No12)
   1.87688e-05 prot_P55084 [extracellular] + pmet_HMR_6448 [mitochondria] → 9-carboxy-gamma-tocotrienol [mitochondria] + acetyl-CoA [mitochondria] + AMP [mitochondria] + H2O2 [mitochondria] + NADH [mitochondria] + PPi [mitochondria]

9919. (No13) (HMR_6448No13)
   1.52877e-07 prot_Q16836 [extracellular] + pmet_HMR_6448 [mitochondria] → 9-carboxy-gamma-tocotrienol [mitochondria] + acetyl-CoA [mitochondria] + AMP [mitochondria] + H2O2 [mitochondria] + NADH [mitochondria] + PPi [mitochondria]

9920. (No14) (HMR_6448No14)
   0.00957854 prot_O14975 [extracellular] + pmet_HMR_6448 [mitochondria] → 9-carboxy-gamma-tocotrienol [mitochondria] + acetyl-CoA [mitochondria] + AMP [mitochondria] + H2O2 [mitochondria] + NADH [mitochondria] + PPi [mitochondria]

9921. (No15) (HMR_6448No15)
   4.62963e-05 prot_Q5K4L6 [extracellular] + pmet_HMR_6448 [mitochondria] → 9-carboxy-gamma-tocotrienol [mitochondria] + acetyl-CoA [mitochondria] + AMP [mitochondria] + H2O2 [mitochondria] + NADH [mitochondria] + PPi [mitochondria]

9922. (No16) (HMR_6448No16)
   4.62963e-05 prot_Q4L235 [extracellular] + pmet_HMR_6448 [mitochondria] → 9-carboxy-gamma-tocotrienol [mitochondria] + acetyl-CoA [mitochondria] + AMP [mitochondria] + H2O2 [mitochondria] + NADH [mitochondria] + PPi [mitochondria]

9923. (No17) (HMR_6448No17)
   12.8601 prot_Q15067 [extracellular] + pmet_HMR_6448 [mitochondria] → 9-carboxy-gamma-tocotrienol [mitochondria] + acetyl-CoA [mitochondria] + AMP [mitochondria] + H2O2 [mitochondria] + NADH [mitochondria] + PPi [mitochondria]

9924. (No18) (HMR_6448No18)
   4.62963e-05 prot_Q96CM8 [extracellular] + pmet_HMR_6448 [mitochondria] → 9-carboxy-gamma-tocotrienol [mitochondria] + acetyl-CoA [mitochondria] + AMP [mitochondria] + H2O2 [mitochondria] + NADH [mitochondria] + PPi [mitochondria]

9925. (No19) (HMR_6448No19)
   4.62963e-05 prot_Q6P1M0 [extracellular] + pmet_HMR_6448 [mitochondria] → 9-carboxy-gamma-tocotrienol [mitochondria] + acetyl-CoA [mitochondria] + AMP [mitochondria] + H2O2 [mitochondria] + NADH [mitochondria] + PPi [mitochondria]

9926. (No20) (HMR_6448No20)
   1.87688e-05 prot_P42765 [extracellular] + pmet_HMR_6448 [mitochondria] → 9-carboxy-gamma-tocotrienol [mitochondria] + acetyl-CoA [mitochondria] + AMP [mitochondria] + H2O2 [mitochondria] + NADH [mitochondria] + PPi [mitochondria]

9927. (No21) (HMR_6448No21)
   1.0175e-05 prot_P42126 [extracellular] + pmet_HMR_6448 [mitochondria] → 9-carboxy-gamma-tocotrienol [mitochondria] + acetyl-CoA [mitochondria] + AMP [mitochondria] + H2O2 [mitochondria] + NADH [mitochondria] + PPi [mitochondria]

9928. (No22) (HMR_6448No22)
   4.62963e-05 prot_Q4G176 [extracellular] + pmet_HMR_6448 [mitochondria] → 9-carboxy-gamma-tocotrienol [mitochondria] + acetyl-CoA [mitochondria] + AMP [mitochondria] + H2O2 [mitochondria] + NADH [mitochondria] + PPi [mitochondria]

9929. (No23) (HMR_6448No23)
   8.41751e-07 prot_Q86TX2 [extracellular] + pmet_HMR_6448 [mitochondria] → 9-carboxy-gamma-tocotrienol [mitochondria] + acetyl-CoA [mitochondria] + AMP [mitochondria] + H2O2 [mitochondria] + NADH [mitochondria] + PPi [mitochondria]

9930. (No24) (HMR_6448No24)
   1.0175e-05 prot_O75521 [extracellular] + pmet_HMR_6448 [mitochondria] → 9-carboxy-gamma-tocotrienol [mitochondria] + acetyl-CoA [mitochondria] + AMP [mitochondria] + H2O2 [mitochondria] + NADH [mitochondria] + PPi [mitochondria]

9931. (No25) (HMR_6448No25)
   4.56121e-06 prot_Q9UHK6 [extracellular] + pmet_HMR_6448 [mitochondria] → 9-carboxy-gamma-tocotrienol [mitochondria] + acetyl-CoA [mitochondria] + AMP [mitochondria] + H2O2 [mitochondria] + NADH [mitochondria] + PPi [mitochondria]

9932. (No26) (HMR_6448No26)
   6.40937e-05 prot_Q9NUI1 [extracellular] + pmet_HMR_6448 [mitochondria] → 9-carboxy-gamma-tocotrienol [mitochondria] + acetyl-CoA [mitochondria] + AMP [mitochondria] + H2O2 [mitochondria] + NADH [mitochondria] + PPi [mitochondria]

9933. (No1) (HMR_6450No1)
   1.87688e-05 prot_P09110 [extracellular] + pmet_HMR_6450 [mitochondria] → 7-carboxy-gamma-tocotrienol [mitochondria] + AMP [mitochondria] + H2O2 [mitochondria] + NADH [mitochondria] + PPi [mitochondria] + propanoyl-CoA [mitochondria]

9934. (No2) (HMR_6450No2)
   1.52877e-07 prot_Q99714 [extracellular] + pmet_HMR_6450 [mitochondria] → 7-carboxy-gamma-tocotrienol [mitochondria] + AMP [mitochondria] + H2O2 [mitochondria] + NADH [mitochondria] + PPi [mitochondria] + propanoyl-CoA [mitochondria]

9935. (No3) (HMR_6450No3)
   2.38368e-06 prot_P40939 [extracellular] + pmet_HMR_6450 [mitochondria] → 7-carboxy-gamma-tocotrienol [mitochondria] + AMP [mitochondria] + H2O2 [mitochondria] + NADH [mitochondria] + PPi [mitochondria] + propanoyl-CoA [mitochondria]

9936. (No4) (HMR_6450No4)
   12.8601 prot_O15254 [extracellular] + pmet_HMR_6450 [mitochondria] → 7-carboxy-gamma-tocotrienol [mitochondria] + AMP [mitochondria] + H2O2 [mitochondria] + NADH [mitochondria] + PPi [mitochondria] + propanoyl-CoA [mitochondria]

9937. (No5) (HMR_6450No5)
   8.41751e-07 prot_O00154 [extracellular] + pmet_HMR_6450 [mitochondria] → 7-carboxy-gamma-tocotrienol [mitochondria] + AMP [mitochondria] + H2O2 [mitochondria] + NADH [mitochondria] + PPi [mitochondria] + propanoyl-CoA [mitochondria]

9938. (No6) (HMR_6450No6)
   1.59642e-07 prot_O14734 [extracellular] + pmet_HMR_6450 [mitochondria] → 7-carboxy-gamma-tocotrienol [mitochondria] + AMP [mitochondria] + H2O2 [mitochondria] + NADH [mitochondria] + PPi [mitochondria] + propanoyl-CoA [mitochondria]

9939. (No7) (HMR_6450No7)
   8.41751e-07 prot_P49753 [extracellular] + pmet_HMR_6450 [mitochondria] → 7-carboxy-gamma-tocotrienol [mitochondria] + AMP [mitochondria] + H2O2 [mitochondria] + NADH [mitochondria] + PPi [mitochondria] + propanoyl-CoA [mitochondria]

9940. (No8) (HMR_6450No8)
   4.90167e-08 prot_P30084 [extracellular] + pmet_HMR_6450 [mitochondria] → 7-carboxy-gamma-tocotrienol [mitochondria] + AMP [mitochondria] + H2O2 [mitochondria] + NADH [mitochondria] + PPi [mitochondria] + propanoyl-CoA [mitochondria]

9941. (No9) (HMR_6450No9)
   4.62963e-05 prot_Q6PCB7 [extracellular] + pmet_HMR_6450 [mitochondria] → 7-carboxy-gamma-tocotrienol [mitochondria] + AMP [mitochondria] + H2O2 [mitochondria] + NADH [mitochondria] + PPi [mitochondria] + propanoyl-CoA [mitochondria]

9942. (No10) (HMR_6450No10)
   1.41723e-06 prot_P51659 [extracellular] + pmet_HMR_6450 [mitochondria] → 7-carboxy-gamma-tocotrienol [mitochondria] + AMP [mitochondria] + H2O2 [mitochondria] + NADH [mitochondria] + PPi [mitochondria] + propanoyl-CoA [mitochondria]

9943. (No11) (HMR_6450No11)
   1.87688e-05 prot_P55084 [extracellular] + pmet_HMR_6450 [mitochondria] → 7-carboxy-gamma-tocotrienol [mitochondria] + AMP [mitochondria] + H2O2 [mitochondria] + NADH [mitochondria] + PPi [mitochondria] + propanoyl-CoA [mitochondria]

9944. (No12) (HMR_6450No12)
   1.52877e-07 prot_Q16836 [extracellular] + pmet_HMR_6450 [mitochondria] → 7-carboxy-gamma-tocotrienol [mitochondria] + AMP [mitochondria] + H2O2 [mitochondria] + NADH [mitochondria] + PPi [mitochondria] + propanoyl-CoA [mitochondria]

9945. (No13) (HMR_6450No13)
   0.00957854 prot_O14975 [extracellular] + pmet_HMR_6450 [mitochondria] → 7-carboxy-gamma-tocotrienol [mitochondria] + AMP [mitochondria] + H2O2 [mitochondria] + NADH [mitochondria] + PPi [mitochondria] + propanoyl-CoA [mitochondria]

9946. (No14) (HMR_6450No14)
   4.62963e-05 prot_Q5K4L6 [extracellular] + pmet_HMR_6450 [mitochondria] → 7-carboxy-gamma-tocotrienol [mitochondria] + AMP [mitochondria] + H2O2 [mitochondria] + NADH [mitochondria] + PPi [mitochondria] + propanoyl-CoA [mitochondria]

9947. (No15) (HMR_6450No15)
   4.62963e-05 prot_Q4L235 [extracellular] + pmet_HMR_6450 [mitochondria] → 7-carboxy-gamma-tocotrienol [mitochondria] + AMP [mitochondria] + H2O2 [mitochondria] + NADH [mitochondria] + PPi [mitochondria] + propanoyl-CoA [mitochondria]

9948. (No16) (HMR_6450No16)
   12.8601 prot_Q15067 [extracellular] + pmet_HMR_6450 [mitochondria] → 7-carboxy-gamma-tocotrienol [mitochondria] + AMP [mitochondria] + H2O2 [mitochondria] + NADH [mitochondria] + PPi [mitochondria] + propanoyl-CoA [mitochondria]

9949. (No17) (HMR_6450No17)
   4.62963e-05 prot_Q96CM8 [extracellular] + pmet_HMR_6450 [mitochondria] → 7-carboxy-gamma-tocotrienol [mitochondria] + AMP [mitochondria] + H2O2 [mitochondria] + NADH [mitochondria] + PPi [mitochondria] + propanoyl-CoA [mitochondria]

9950. (No18) (HMR_6450No18)
   4.62963e-05 prot_Q6P1M0 [extracellular] + pmet_HMR_6450 [mitochondria] → 7-carboxy-gamma-tocotrienol [mitochondria] + AMP [mitochondria] + H2O2 [mitochondria] + NADH [mitochondria] + PPi [mitochondria] + propanoyl-CoA [mitochondria]

9951. (No19) (HMR_6450No19)
   1.87688e-05 prot_P42765 [extracellular] + pmet_HMR_6450 [mitochondria] → 7-carboxy-gamma-tocotrienol [mitochondria] + AMP [mitochondria] + H2O2 [mitochondria] + NADH [mitochondria] + PPi [mitochondria] + propanoyl-CoA [mitochondria]

9952. (No20) (HMR_6450No20)
   4.62963e-05 prot_Q4G176 [extracellular] + pmet_HMR_6450 [mitochondria] → 7-carboxy-gamma-tocotrienol [mitochondria] + AMP [mitochondria] + H2O2 [mitochondria] + NADH [mitochondria] + PPi [mitochondria] + propanoyl-CoA [mitochondria]

9953. (No21) (HMR_6450No21)
   8.41751e-07 prot_Q86TX2 [extracellular] + pmet_HMR_6450 [mitochondria] → 7-carboxy-gamma-tocotrienol [mitochondria] + AMP [mitochondria] + H2O2 [mitochondria] + NADH [mitochondria] + PPi [mitochondria] + propanoyl-CoA [mitochondria]

9954. (No22) (HMR_6450No22)
   4.56121e-06 prot_Q9UHK6 [extracellular] + pmet_HMR_6450 [mitochondria] → 7-carboxy-gamma-tocotrienol [mitochondria] + AMP [mitochondria] + H2O2 [mitochondria] + NADH [mitochondria] + PPi [mitochondria] + propanoyl-CoA [mitochondria]

9955. (No1) (HMR_6451No1)
   1.87688e-05 prot_P09110 [extracellular] + pmet_HMR_6451 [mitochondria] → 5-carboxy-gamma-chromanol [mitochondria] + acetyl-CoA [mitochondria] + AMP [mitochondria] + H2O2 [mitochondria] + NADH [mitochondria] + PPi [mitochondria]

9956. (No2) (HMR_6451No2)
   1.52877e-07 prot_Q99714 [extracellular] + pmet_HMR_6451 [mitochondria] → 5-carboxy-gamma-chromanol [mitochondria] + acetyl-CoA [mitochondria] + AMP [mitochondria] + H2O2 [mitochondria] + NADH [mitochondria] + PPi [mitochondria]

9957. (No3) (HMR_6451No3)
   2.38368e-06 prot_P40939 [extracellular] + pmet_HMR_6451 [mitochondria] → 5-carboxy-gamma-chromanol [mitochondria] + acetyl-CoA [mitochondria] + AMP [mitochondria] + H2O2 [mitochondria] + NADH [mitochondria] + PPi [mitochondria]

9958. (No4) (HMR_6451No4)
   12.8601 prot_O15254 [extracellular] + pmet_HMR_6451 [mitochondria] → 5-carboxy-gamma-chromanol [mitochondria] + acetyl-CoA [mitochondria] + AMP [mitochondria] + H2O2 [mitochondria] + NADH [mitochondria] + PPi [mitochondria]

9959. (No5) (HMR_6451No5)
   8.41751e-07 prot_O00154 [extracellular] + pmet_HMR_6451 [mitochondria] → 5-carboxy-gamma-chromanol [mitochondria] + acetyl-CoA [mitochondria] + AMP [mitochondria] + H2O2 [mitochondria] + NADH [mitochondria] + PPi [mitochondria]

9960. (No6) (HMR_6451No6)
   1.59642e-07 prot_O14734 [extracellular] + pmet_HMR_6451 [mitochondria] → 5-carboxy-gamma-chromanol [mitochondria] + acetyl-CoA [mitochondria] + AMP [mitochondria] + H2O2 [mitochondria] + NADH [mitochondria] + PPi [mitochondria]

9961. (No7) (HMR_6451No7)
   6.40937e-05 prot_Q16698 [extracellular] + pmet_HMR_6451 [mitochondria] → 5-carboxy-gamma-chromanol [mitochondria] + acetyl-CoA [mitochondria] + AMP [mitochondria] + H2O2 [mitochondria] + NADH [mitochondria] + PPi [mitochondria]

9962. (No8) (HMR_6451No8)
   8.41751e-07 prot_P49753 [extracellular] + pmet_HMR_6451 [mitochondria] → 5-carboxy-gamma-chromanol [mitochondria] + acetyl-CoA [mitochondria] + AMP [mitochondria] + H2O2 [mitochondria] + NADH [mitochondria] + PPi [mitochondria]

9963. (No9) (HMR_6451No9)
   4.90167e-08 prot_P30084 [extracellular] + pmet_HMR_6451 [mitochondria] → 5-carboxy-gamma-chromanol [mitochondria] + acetyl-CoA [mitochondria] + AMP [mitochondria] + H2O2 [mitochondria] + NADH [mitochondria] + PPi [mitochondria]

9964. (No10) (HMR_6451No10)
   4.62963e-05 prot_Q6PCB7 [extracellular] + pmet_HMR_6451 [mitochondria] → 5-carboxy-gamma-chromanol [mitochondria] + acetyl-CoA [mitochondria] + AMP [mitochondria] + H2O2 [mitochondria] + NADH [mitochondria] + PPi [mitochondria]

9965. (No11) (HMR_6451No11)
   1.41723e-06 prot_P51659 [extracellular] + pmet_HMR_6451 [mitochondria] → 5-carboxy-gamma-chromanol [mitochondria] + acetyl-CoA [mitochondria] + AMP [mitochondria] + H2O2 [mitochondria] + NADH [mitochondria] + PPi [mitochondria]

9966. (No12) (HMR_6451No12)
   1.87688e-05 prot_P55084 [extracellular] + pmet_HMR_6451 [mitochondria] → 5-carboxy-gamma-chromanol [mitochondria] + acetyl-CoA [mitochondria] + AMP [mitochondria] + H2O2 [mitochondria] + NADH [mitochondria] + PPi [mitochondria]

9967. (No13) (HMR_6451No13)
   1.52877e-07 prot_Q16836 [extracellular] + pmet_HMR_6451 [mitochondria] → 5-carboxy-gamma-chromanol [mitochondria] + acetyl-CoA [mitochondria] + AMP [mitochondria] + H2O2 [mitochondria] + NADH [mitochondria] + PPi [mitochondria]

9968. (No14) (HMR_6451No14)
   0.00957854 prot_O14975 [extracellular] + pmet_HMR_6451 [mitochondria] → 5-carboxy-gamma-chromanol [mitochondria] + acetyl-CoA [mitochondria] + AMP [mitochondria] + H2O2 [mitochondria] + NADH [mitochondria] + PPi [mitochondria]

9969. (No15) (HMR_6451No15)
   4.62963e-05 prot_Q5K4L6 [extracellular] + pmet_HMR_6451 [mitochondria] → 5-carboxy-gamma-chromanol [mitochondria] + acetyl-CoA [mitochondria] + AMP [mitochondria] + H2O2 [mitochondria] + NADH [mitochondria] + PPi [mitochondria]

9970. (No16) (HMR_6451No16)
   4.62963e-05 prot_Q4L235 [extracellular] + pmet_HMR_6451 [mitochondria] → 5-carboxy-gamma-chromanol [mitochondria] + acetyl-CoA [mitochondria] + AMP [mitochondria] + H2O2 [mitochondria] + NADH [mitochondria] + PPi [mitochondria]

9971. (No17) (HMR_6451No17)
   12.8601 prot_Q15067 [extracellular] + pmet_HMR_6451 [mitochondria] → 5-carboxy-gamma-chromanol [mitochondria] + acetyl-CoA [mitochondria] + AMP [mitochondria] + H2O2 [mitochondria] + NADH [mitochondria] + PPi [mitochondria]

9972. (No18) (HMR_6451No18)
   4.62963e-05 prot_Q96CM8 [extracellular] + pmet_HMR_6451 [mitochondria] → 5-carboxy-gamma-chromanol [mitochondria] + acetyl-CoA [mitochondria] + AMP [mitochondria] + H2O2 [mitochondria] + NADH [mitochondria] + PPi [mitochondria]

9973. (No19) (HMR_6451No19)
   4.62963e-05 prot_Q6P1M0 [extracellular] + pmet_HMR_6451 [mitochondria] → 5-carboxy-gamma-chromanol [mitochondria] + acetyl-CoA [mitochondria] + AMP [mitochondria] + H2O2 [mitochondria] + NADH [mitochondria] + PPi [mitochondria]

9974. (No20) (HMR_6451No20)
   1.87688e-05 prot_P42765 [extracellular] + pmet_HMR_6451 [mitochondria] → 5-carboxy-gamma-chromanol [mitochondria] + acetyl-CoA [mitochondria] + AMP [mitochondria] + H2O2 [mitochondria] + NADH [mitochondria] + PPi [mitochondria]

9975. (No21) (HMR_6451No21)
   1.0175e-05 prot_P42126 [extracellular] + pmet_HMR_6451 [mitochondria] → 5-carboxy-gamma-chromanol [mitochondria] + acetyl-CoA [mitochondria] + AMP [mitochondria] + H2O2 [mitochondria] + NADH [mitochondria] + PPi [mitochondria]

9976. (No22) (HMR_6451No22)
   4.62963e-05 prot_Q4G176 [extracellular] + pmet_HMR_6451 [mitochondria] → 5-carboxy-gamma-chromanol [mitochondria] + acetyl-CoA [mitochondria] + AMP [mitochondria] + H2O2 [mitochondria] + NADH [mitochondria] + PPi [mitochondria]

9977. (No23) (HMR_6451No23)
   8.41751e-07 prot_Q86TX2 [extracellular] + pmet_HMR_6451 [mitochondria] → 5-carboxy-gamma-chromanol [mitochondria] + acetyl-CoA [mitochondria] + AMP [mitochondria] + H2O2 [mitochondria] + NADH [mitochondria] + PPi [mitochondria]

9978. (No24) (HMR_6451No24)
   1.0175e-05 prot_O75521 [extracellular] + pmet_HMR_6451 [mitochondria] → 5-carboxy-gamma-chromanol [mitochondria] + acetyl-CoA [mitochondria] + AMP [mitochondria] + H2O2 [mitochondria] + NADH [mitochondria] + PPi [mitochondria]

9979. (No25) (HMR_6451No25)
   4.56121e-06 prot_Q9UHK6 [extracellular] + pmet_HMR_6451 [mitochondria] → 5-carboxy-gamma-chromanol [mitochondria] + acetyl-CoA [mitochondria] + AMP [mitochondria] + H2O2 [mitochondria] + NADH [mitochondria] + PPi [mitochondria]

9980. (No26) (HMR_6451No26)
   6.40937e-05 prot_Q9NUI1 [extracellular] + pmet_HMR_6451 [mitochondria] → 5-carboxy-gamma-chromanol [mitochondria] + acetyl-CoA [mitochondria] + AMP [mitochondria] + H2O2 [mitochondria] + NADH [mitochondria] + PPi [mitochondria]

9981. (No1) (HMR_6453No1)
   1.87688e-05 prot_P09110 [extracellular] + pmet_HMR_6453 [mitochondria] → AMP [mitochondria] + gamma-carboxyethyl-hydroxychroman [mitochondria] + H2O2 [mitochondria] + NADH [mitochondria] + PPi [mitochondria] + propanoyl-CoA [mitochondria]

9982. (No2) (HMR_6453No2)
   1.52877e-07 prot_Q99714 [extracellular] + pmet_HMR_6453 [mitochondria] → AMP [mitochondria] + gamma-carboxyethyl-hydroxychroman [mitochondria] + H2O2 [mitochondria] + NADH [mitochondria] + PPi [mitochondria] + propanoyl-CoA [mitochondria]

9983. (No3) (HMR_6453No3)
   2.38368e-06 prot_P40939 [extracellular] + pmet_HMR_6453 [mitochondria] → AMP [mitochondria] + gamma-carboxyethyl-hydroxychroman [mitochondria] + H2O2 [mitochondria] + NADH [mitochondria] + PPi [mitochondria] + propanoyl-CoA [mitochondria]

9984. (No4) (HMR_6453No4)
   12.8601 prot_O15254 [extracellular] + pmet_HMR_6453 [mitochondria] → AMP [mitochondria] + gamma-carboxyethyl-hydroxychroman [mitochondria] + H2O2 [mitochondria] + NADH [mitochondria] + PPi [mitochondria] + propanoyl-CoA [mitochondria]

9985. (No5) (HMR_6453No5)
   8.41751e-07 prot_O00154 [extracellular] + pmet_HMR_6453 [mitochondria] → AMP [mitochondria] + gamma-carboxyethyl-hydroxychroman [mitochondria] + H2O2 [mitochondria] + NADH [mitochondria] + PPi [mitochondria] + propanoyl-CoA [mitochondria]